One subsystem of AGORA2 Salmonella enterica subsp enterica serovar Paratyphi A str GZ9A00052, a genome-scale metabolic model of Salmonella enterica subsp enterica serovar Paratyphi A str GZ9A00052, version 2.01: 12 reactions and 10 genes.

1. 5aizc decarboxylase, EC 4.1.1.21
   5-amino-1-(5-phospho-D-ribosyl)imidazole-4-carboxylate + H+ => 5-amino-1-(5-phospho-D-ribosyl)imidazole + CO2  (cytosol)
   Genes: (GZSPA_RS16585 and GZSPA_RS16580) or GZSPA_RS16585 or GZSPA_RS16580

2. adenosine hydrolase, EC 3.2.2.8
   Adenosine + H2O => Adenine + D-ribose  (cytosol)
   Genes: GZSPA_RS27070

3. Purine-Nucleoside Phosphorylase (Deoxyadenosine), EC 2.4.2.1
   2-deoxyadenosine + phosphate <=> 2-Deoxy-D-ribose 1-phosphate + Adenine  (cytosol)
   Genes: GZSPA_RS26715

4. Purine-Nucleoside Phosphorylase (Deoxyguanosine), EC 2.4.2.1, 2.4.2.4
   Deoxyguanosine + phosphate <=> 2-Deoxy-D-ribose 1-phosphate + Guanine  (cytosol)
   Genes: GZSPA_RS26715

5. Purine-Nucleoside Phosphorylase (Deoxyinosine), EC 2.4.2.1, 2.4.2.4
   Deoxyinosine + phosphate <=> 2-Deoxy-D-ribose 1-phosphate + Hypoxanthine  (cytosol)
   Genes: GZSPA_RS26715

6. Purine-Nucleoside Phosphorylase (Inosine), EC 2.4.2.1, 2.4.2.15
   Inosine + phosphate <=> Hypoxanthine + alpha-D-Ribose 1-phosphate  (cytosol)
   Genes: GZSPA_RS26715

7. Purine-Nucleoside Phosphorylase (Guanosine), EC 2.4.2.1, 2.4.2.15
   Guanosine + phosphate <=> Guanine + alpha-D-Ribose 1-phosphate  (cytosol)
   Genes: GZSPA_RS26715

8. allantoinase, EC 3.5.2.5
   Allantoin + H2O => allantoate + H+  (cytosol)
   Genes: GZSPA_RS16630

9. 5-Nucleotidase (IMP), EC 3.1.3.5, 3.1.3.99
   H2O + IMP => Inosine + phosphate  (cytosol)
   Genes: GZSPA_RS16755 or GZSPA_RS26995

10. ureidoglycolate dehydrogenase, EC 1.1.1.154
   NAD+ + (-)-Ureidoglycolate => H+ + NADH + Oxalureate  (cytosol)
   Genes: GZSPA_RS16605

11. (S)-urdglyc[c]:nad[c]P+ oxidoreductase, EC 1.1.1.154
   NADP+ + (-)-Ureidoglycolate <=> H+ + NADPH + Oxalureate  (cytosol)
   Genes: GZSPA_RS16605

12. Xanthine phosphoribosyltransferase, reversible, EC 2.4.2.22, 2.4.2.8
   Diphosphate + Xanthosine 5-phosphate <=> 5-Phospho-alpha-D-ribose 1-diphosphate + Xanthine  (cytosol)
   Genes: GZSPA_RS07545 or GZSPA_RS17780

Subsystem: Purine catabolism